Vitamin B6 metabolism in an organism or community that the file does not name
Subsystem of 1313.39228 (emmamglass/PATHGENN), a genome-scale metabolic model of an organism or community that the file does not name. It holds 7 reactions and 4 genes.
The model file names no subsystems; reactions are grouped by the subsystem or pathway that their identifiers have in BiGG, VMH, KEGG or MetaCyc, so a group may be only a fragment of its pathway.
Identifiers like spw:SPCG_1577 are KEGG genes, often of other species, which seem to stand in for this genome's matching genes.

- Pyridoxol + ATP <=> Pyridoxine phosphate + ADP + H+ in the cytosol. 2.7.1.35 (Plastidal) (EC 2.7.1.-), encoded by spw:SPCG_1577.
- PM + ATP <=> Pyridoxamine phosphate + ADP + H+ in the cytosol. 2.7.1.35 (Plastidal), encoded by spw:SPCG_1577.
- 4-(Phosphonooxy)-threonine + H2O => 4-Hydroxy-L-threonine + Phosphate in the cytosol. O-Phospho-4-hydroxy-L-threonine phospho-lyase (adding water) (EC 4.2.3.1), encoded by spd:SPD_1877.
- NADP + Pyridoxol <=> NADPH + H+ + Pyridoxal in the cytosol. PYRIDOXINE-4-DEHYDROGENASE-RXN (EC 1.1.1.65), encoded by abas:ACPOL_4291.
- Pyridoxal + ATP <=> Pyridoxal phosphate + ADP + H+ in the cytosol. Rxnbwi-11.D (EC 2.7.1.35), encoded by spw:SPCG_1577.
- NAD + 4-(Phosphonooxy)-threonine <=> 2-Amino-3-oxo-4-phosphonooxybutyrate + NADH + H+ in the cytosol. NAD-dependent threonine 4-phosphate dehydrogenase (EC 1.1.1.262), encoded by rhj:HZY79_12550.
- H+ + 2-Amino-3-oxo-4-phosphonooxybutyrate => 3-Amino-2-oxopropyl phosphate + CO2 in the cytosol. rxn05116, encoded by rhj:HZY79_12550.

Genes: spw:SPCG_1577, spd:SPD_1877, abas:ACPOL_4291, rhj:HZY79_12550